A KEGG organism pathway
Organism: Saccharomyces eubayanus (Eukaryotes > Fungi > Ascomycetes > Saccharomycetes) (part 5 of 7)
Projected from a reference pathway through KEGG orthologs, so not all of it need apply to this organism.

Further reactions:
Glycerone <=> Glycerone phosphate. ATP + Glycerone <=> ADP + Glycerone phosphate (R01011, EC 2.7.1.29). Catalysed by triose/dihydroxyacetone kinase / FAD-AMP lyase (cyclizing): DI49_1319, DI49_4021.
N4-Acetylaminobutanal <=> 4-Acetamidobutanoate. N4-Acetylaminobutanal + NAD+ + H2O <=> 4-Acetamidobutanoate + NADH + H+ (R05050, EC 1.2.1.3). Catalysed by aldehyde dehydrogenase (NAD+): DI49_1477, DI49_4199, DI49_4253, DI49_4254, DI49_5187, DI49_5398.
D-erythro-3-Methylmalate <=> 2-Oxobutanoate. 2-Oxobutanoate + CO2 + NADH + H+ <=> D-erythro-3-Methylmalate + NAD+ (R00994, EC 1.1.1.85). Catalysed by 3-isopropylmalate dehydrogenase: DI49_0736.
2,5-Dioxopentanoate <=> 2-Oxoglutarate. 2,5-Dioxopentanoate + NADP+ + H2O <=> 2-Oxoglutarate + NADPH + H+ (R00264, EC 1.2.1.3). Catalysed by aldehyde dehydrogenase (NAD+): DI49_1477, DI49_4199, DI49_4253, DI49_4254, DI49_5187, DI49_5398.
5-(2-Hydroxyethyl)-4-methylthiazole <=> 4-Methyl-5-(2-phosphooxyethyl)thiazole. ATP + 5-(2-Hydroxyethyl)-4-methylthiazole <=> ADP + 4-Methyl-5-(2-phosphooxyethyl)thiazole (R04448, EC 2.7.1.50). Catalysed by thiamine-phosphate diphosphorylase / hydroxyethylthiazole kinase: DI49_5254.
4-Amino-5-hydroxymethyl-2-methylpyrimidine <=> 4-Amino-2-methyl-5-(phosphooxymethyl)pyrimidine. ATP + 4-Amino-5-hydroxymethyl-2-methylpyrimidine <=> ADP + 4-Amino-2-methyl-5-(phosphooxymethyl)pyrimidine (R03471, EC 2.7.1.49). Catalysed by hydroxymethylpyrimidine/phosphomethylpyrimidine kinase / thiaminase: DI49_2348, DI49_5212.
4-Amino-5-hydroxymethyl-2-methylpyrimidine diphosphate + 4-Methyl-5-(2-phosphooxyethyl)thiazole <=> Thiamin monophosphate. 4-Amino-5-hydroxymethyl-2-methylpyrimidine diphosphate + 4-Methyl-5-(2-phosphooxyethyl)thiazole <=> Diphosphate + Thiamin monophosphate (R03223, EC 2.5.1.3). Catalysed by thiamine-phosphate diphosphorylase / hydroxyethylthiazole kinase: DI49_5254.
1D-myo-Inositol 1,3,4,6-tetrakisphosphate <=> 1D-myo-Inositol 1,3,4,5,6-pentakisphosphate. ATP + 1D-myo-Inositol 1,3,4,6-tetrakisphosphate <=> ADP + 1D-myo-Inositol 1,3,4,5,6-pentakisphosphate (R03478, EC 2.7.1.140). Catalysed by inositol-polyphosphate multikinase: DI49_0363.
1D-myo-Inositol 1,3,4,5,6-pentakisphosphate <=> Phytic acid. Phytic acid + ADP <=> 1D-myo-Inositol 1,3,4,5,6-pentakisphosphate + ATP (R05202, EC 2.7.1.158). Catalysed by inositol-pentakisphosphate 2-kinase: DI49_0493.
Pectate <=> Digalacturonate. Pectate + H2O <=> Digalacturonate + Pectate (R02360, EC 3.2.1.15). Catalysed by polygalacturonase: DI49_1720, DI49_3161, DI49_4801.
L-Arogenate <=> L-Phenylalanine. L-Arogenate <=> L-Phenylalanine + H2O + CO2 (R00691, EC 4.2.1.51). Catalysed by prephenate dehydratase: DI49_4434.
L-Glutamate 5-semialdehyde <=> L-Glutamate. L-Glutamate 5-semialdehyde + NADP+ + H2O <=> L-Glutamate + NADPH + H+ (R13148, EC 1.2.1.88). Catalysed by 1-pyrroline-5-carboxylate dehydrogenase: DI49_2443.
O-Acetyl-L-serine + Hydrogen sulfide <=> L-Cysteine. O-Acetyl-L-serine + Hydrogen sulfide <=> L-Cysteine + Acetate (R00897, EC 2.5.1.47). Catalysed by cysteine synthase: DI49_1976; O-acetylhomoserine/O-acetylserine sulfhydrylase: DI49_3807.
Hexadecanoic acid <=> Palmitoyl-CoA. ATP + Hexadecanoic acid + CoA <=> AMP + Palmitoyl-CoA + Diphosphate (R01280, EC 6.2.1.3). Catalysed by long-chain-fatty-acid---CoA ligase: DI49_1411, DI49_4331, DI49_5135.
Ubiquinone + Succinate <=> Ubiquinol + Fumarate (R13223, EC 1.3.5.1). Catalysed by succinate dehydrogenase (ubiquinone) flavoprotein subunit: DI49_2973, DI49_3232; succinate dehydrogenase (ubiquinone) iron-sulfur subunit: DI49_3492.
D-Ribose 5-phosphate <=> 5-Phospho-alpha-D-ribose 1-diphosphate. ATP + D-Ribose 5-phosphate <=> AMP + 5-Phospho-alpha-D-ribose 1-diphosphate (R01049, EC 2.7.6.1). Catalysed by ribose-phosphate pyrophosphokinase: DI49_0115, DI49_1505, DI49_2343, DI49_3201, DI49_4837.
(Glc)3 (GlcNAc)2 (Man)9 (PP-Dol)1 + Protein asparagine <=> Dolichyl diphosphate + (Glc)3 (GlcNAc)2 (Man)9 (Asn)1. Protein asparagine + G00008 <=> Dolichyl diphosphate + G00009 (R05976, EC 2.4.99.18). Catalysed by dolichyl-diphosphooligosaccharide---protein glycosyltransferase subunit 4: DI49_0851; dolichyl-diphosphooligosaccharide---protein glycosyltransferase: DI49_1945; dolichyl-diphosphooligosaccharide---protein glycosyltransferase subunit 1 (ribophorin I): DI49_3015; dolichyl-diphosphooligosaccharide---protein glycosyltransferase subunit 2 (ribophorin II): DI49_4234; dolichyl-diphosphooligosaccharide---protein glycosyltransferase subunit DAD1/OST2: DI49_4940; dolichyl-diphosphooligosaccharide---protein glycosyltransferase subunit 3/6: DI49_4070, DI49_4923; dolichyl-diphosphooligosaccharide---protein glycosyltransferase subunit DDOST/WBP1: DI49_1394.
ADP + Orthophosphate <=> ATP + H2O. ATP + H2O <=> ADP + Orthophosphate (R00086, EC 3.6.1.5). Catalysed by Golgi apyrase: DI49_1399.
D-Ribose 5-phosphate + D-Glyceraldehyde 3-phosphate + L-Glutamine <=> Pyridoxal phosphate. D-Ribose 5-phosphate + D-Glyceraldehyde 3-phosphate + L-Glutamine <=> Pyridoxal phosphate + L-Glutamate + 3 H2O + Orthophosphate (R10089, EC 4.3.3.6). Catalysed by pyridoxal 5'-phosphate synthase pdxS subunit: DI49_4184, DI49_5681; pyridoxal 5'-phosphate synthase pdxT subunit: DI49_4183, DI49_5680.
2-Oxoadipate <=> Glutaryl-CoA. 2-Oxoadipate + CoA + NAD+ <=> Glutaryl-CoA + CO2 + NADH + H+ (R01933, EC 1.2.1.-). Catalysed by dihydrolipoyl dehydrogenase: DI49_1636; 2-oxoglutarate dehydrogenase E2 component (dihydrolipoamide succinyltransferase): DI49_0340.
Malonyl-[acyl-carrier protein] + Hexadecanoyl-[acp] <=> 3-Oxostearoyl-[acp]. Hexadecanoyl-[acp] + Malonyl-[acyl-carrier protein] <=> 3-Oxostearoyl-[acp] + Acyl-carrier protein + CO2 (R07762, EC 2.3.1.179, 2.3.1.199). Catalysed by 3-oxoacyl-[acyl-carrier-protein] synthase II: DI49_1465; fatty acid elongase 2: DI49_0786, DI49_2836; fatty acid elongase 3: DI49_3872.
3-Oxostearoyl-[acp] <=> (3R)-3-Hydroxyoctadecanoyl-[acyl-carrier protein]. 3-Oxostearoyl-[acp] + NADPH + H+ <=> (3R)-3-Hydroxyoctadecanoyl-[acyl-carrier protein] + NADP+ (R07763, EC 1.1.1.100). Catalysed by 3-oxoacyl-[acyl-carrier protein] reductase: DI49_3319.
Hexadecanoic acid <=> Palmitoyl-CoA. Palmitoyl-CoA + H2O <=> CoA + Hexadecanoic acid (R01274, EC 3.1.2.2). Catalysed by acyl-coenzyme A thioesterase 1/2/4: DI49_3034.
Retinol <=> Retinal. Retinol + NAD+ <=> Retinal + NADH + H+ (R02124, EC 1.1.1.1). Catalysed by S-(hydroxymethyl)glutathione dehydrogenase / alcohol dehydrogenase: DI49_0910; alcohol dehydrogenase, propanol-preferring: DI49_1173, DI49_2320, DI49_4172, DI49_4390.
CoA <=> Acyl-carrier protein. CoA + Apo-[acyl-carrier protein] <=> Adenosine 3',5'-bisphosphate + Acyl-carrier protein (R01625, EC 2.7.8.7, 2.7.8.-). Catalysed by holo-[acyl-carrier protein] synthase: DI49_5317; 4'-phosphopantetheinyl transferase: DI49_1823.
Hexadecanoyl-[acp] <=> Palmitoyl-CoA. Hexadecanoyl-[acp] + CoA <=> Palmitoyl-CoA + Acyl-carrier protein (R10700, EC 2.3.1.86). Catalysed by fatty acid synthase subunit beta, fungi type: DI49_3200.
Malonyl-CoA <=> Very-long-chain 3-oxoacyl-CoA. Very-long-chain acyl-CoA + Malonyl-CoA <=> Very-long-chain 3-oxoacyl-CoA + CO2 + CoA (R10825, EC 2.3.1.199). Catalysed by fatty acid elongase 2: DI49_0786, DI49_2836; fatty acid elongase 3: DI49_3872.
Episterol <=> 5,7,24(28)-Ergostatrienol. Episterol + 2 Ferrocytochrome b5 + Oxygen + 2 H+ <=> 5,7,24(28)-Ergostatrienol + 2 Ferricytochrome b5 + 2 H2O (R07505). Catalysed by Delta7-sterol 5-desaturase: DI49_3584.
Carnosine <=> beta-Alanyl-N(pi)-methyl-L-histidine. S-Adenosyl-L-methionine + Carnosine <=> S-Adenosyl-L-homocysteine + beta-Alanyl-N(pi)-methyl-L-histidine (R02144, EC 2.1.1.22). Catalysed by carnosine N-methyltransferase: DI49_4640.
3-Oxopropanoate <=> beta-Alanine. beta-Alanine + 2-Oxoglutarate <=> 3-Oxopropanoate + L-Glutamate (R00908, EC 2.6.1.19). Catalysed by 4-aminobutyrate aminotransferase / (S)-3-amino-2-methylpropionate transaminase: DI49_1982.
Propanoyl-CoA <=> 2-Methylacetoacetyl-CoA. Propanoyl-CoA + Acetyl-CoA <=> CoA + 2-Methylacetoacetyl-CoA (R00927, EC 2.3.1.16). Catalysed by acetyl-CoA acyltransferase 1: DI49_2626.
2,5-Dichloro-4-oxohex-2-enedioate <=> 2,5-Dichloro-carboxymethylenebut-2-en-4-olide. 2,5-Dichloro-carboxymethylenebut-2-en-4-olide + H2O <=> 2,5-Dichloro-4-oxohex-2-enedioate (R06835, EC 3.1.1.45). Catalysed by carboxymethylenebutenolidase: DI49_0981.
L-Glutamate <=> L-Glutamine. L-Glutamine + H2O <=> L-Glutamate + Ammonia (R00256, EC 6.3.5.5). Catalysed by carbamoyl-phosphate synthase large subunit: DI49_3119; carbamoyl-phosphate synthase small subunit: DI49_5122; carbamoyl-phosphate synthase / aspartate carbamoyltransferase: DI49_2892.
2-Oxoglutaramate <=> 2-Oxoglutarate. 2-Oxoglutaramate + H2O <=> 2-Oxoglutarate + Ammonia (R00269, EC 3.5.1.3). Catalysed by omega-amidase: DI49_3851.
2-Oxoglutarate <=> L-Glutamate. 2 L-Glutamate + NAD+ <=> L-Glutamine + 2-Oxoglutarate + NADH + H+ (R00093, EC 1.4.1.14). Catalysed by glutamate synthase (NADH): DI49_0907.
L-Glutamate <=> (S)-1-Pyrroline-5-carboxylate. (S)-1-Pyrroline-5-carboxylate + NAD+ + 2 H2O <=> L-Glutamate + NADH + H+ (R00707, EC 1.2.1.88). Catalysed by 1-pyrroline-5-carboxylate dehydrogenase: DI49_2443.
2-Oxoglutarate <=> L-Glutamate. L-Glutamate + NAD+ + H2O <=> 2-Oxoglutarate + Ammonia + NADH + H+ (R00243, EC 1.4.1.2). Catalysed by glutamate dehydrogenase: DI49_0866.
(4R)-4-Hydroxy-2-oxoglutarate <=> L-erythro-4-Hydroxyglutamate. L-erythro-4-Hydroxyglutamate + 2-Oxoglutarate <=> (4R)-4-Hydroxy-2-oxoglutarate + L-Glutamate (R05052, EC 2.6.1.1). Catalysed by aspartate aminotransferase, cytoplasmic: DI49_3555; aspartate aminotransferase, mitochondrial: DI49_3270.
L-erythro-4-Hydroxyglutamate <=> L-1-Pyrroline-3-hydroxy-5-carboxylate. L-1-Pyrroline-3-hydroxy-5-carboxylate + NAD+ + 2 H2O <=> L-erythro-4-Hydroxyglutamate + NADH + H+ (R04444, EC 1.2.1.88). Catalysed by 1-pyrroline-5-carboxylate dehydrogenase: DI49_2443.
L-erythro-4-Hydroxyglutamate <=> L-1-Pyrroline-3-hydroxy-5-carboxylate. L-1-Pyrroline-3-hydroxy-5-carboxylate + NADP+ + 2 H2O <=> L-erythro-4-Hydroxyglutamate + NADPH + H+ (R04445, EC 1.2.1.88). Catalysed by 1-pyrroline-5-carboxylate dehydrogenase: DI49_2443.
L-erythro-4-Hydroxyglutamate <=> L-4-Hydroxyglutamate semialdehyde. L-erythro-4-Hydroxyglutamate + NADH + H+ <=> L-4-Hydroxyglutamate semialdehyde + NAD+ + H2O (R05051, EC 1.2.1.88). Catalysed by 1-pyrroline-5-carboxylate dehydrogenase: DI49_2443.
L-Serine + Glyoxylate <=> Glycine + Hydroxypyruvate. L-Serine + Pyruvate <=> Hydroxypyruvate + L-Alanine (R00585, EC 2.6.1.51). Catalysed by alanine-glyoxylate transaminase / serine-glyoxylate transaminase / serine-pyruvate transaminase: DI49_1625.
Pyridoxine <=> Pyridoxine phosphate. ATP + Pyridoxine <=> ADP + Pyridoxine phosphate (R01909, EC 2.7.1.35). Catalysed by pyridoxine kinase: DI49_1363.
Glycine <=> L-Threonine. L-Threonine <=> Glycine + Acetaldehyde (R00751, EC 4.1.2.48). Catalysed by threonine aldolase: DI49_1348.
alpha-Aminopropiononitrile <=> Alanine. alpha-Aminopropiononitrile + 2 H2O <=> Alanine + Ammonia (R03542, EC 3.5.5.1). Catalysed by nitrilase: DI49_2623.
gamma-Amino-gamma-cyanobutanoate <=> Glutamate. gamma-Amino-gamma-cyanobutanoate + 2 H2O <=> Glutamate + Ammonia (R01887, EC 3.5.5.1). Catalysed by nitrilase: DI49_2623.
Pyruvate <=> (S)-Lactate. (S)-Lactate + 2 Ferricytochrome c <=> Pyruvate + 2 Ferrocytochrome c + 2 H+ (R00196, EC 1.1.2.3). Catalysed by L-lactate dehydrogenase (cytochrome): DI49_4037.
Acetate <=> Acetyl-CoA. Acetyl-CoA + H2O <=> CoA + Acetate (R00227, EC 3.1.2.1). Catalysed by acetyl-CoA hydrolase: DI49_0165.
Acetate <=> Acetyl adenylate. ATP + Acetate <=> Diphosphate + Acetyl adenylate (R00316, EC 6.2.1.1). Catalysed by acetyl-CoA synthetase: DI49_0009, DI49_3678.
Acetyl adenylate <=> Acetyl-CoA. Acetyl adenylate + CoA <=> AMP + Acetyl-CoA (R00236, EC 6.2.1.1). Catalysed by acetyl-CoA synthetase: DI49_0009, DI49_3678.
Acetaldehyde <=> Acetate. Acetaldehyde + NAD+ + H2O <=> Acetate + NADH + H+ (R00710, EC 1.2.1.3). Catalysed by aldehyde dehydrogenase (NAD+): DI49_1477, DI49_4199, DI49_4253, DI49_4254, DI49_5187, DI49_5398.
(R)-Lactate <=> Methylglyoxal. (R)-Lactate <=> Methylglyoxal + H2O (R09796, EC 4.2.1.130). Catalysed by D-lactate dehydratase: DI49_2822, DI49_4808.
Pyruvate <=> (R)-Lactate. (R)-Lactate + 2 Ferricytochrome c <=> Pyruvate + 2 Ferrocytochrome c + 2 H+ (R00197, EC 1.1.2.4). Catalysed by D-lactate dehydrogenase (cytochrome): DI49_0905.
Pyruvate <=> Acetyl-CoA. Pyruvate + CoA + NAD+ <=> Acetyl-CoA + CO2 + NADH + H+ (R00209, EC 1.2.1.104). Catalysed by pyruvate dehydrogenase E1 component subunit alpha: DI49_1587; pyruvate dehydrogenase E1 component subunit beta: DI49_1246; dihydrolipoyl dehydrogenase: DI49_1636; pyruvate dehydrogenase E2 component (dihydrolipoyllysine-residue acetyltransferase): DI49_4660.
Pyruvate <=> L-Cysteine. L-Cysteine + H2O <=> Hydrogen sulfide + Pyruvate + Ammonia (R00782, EC 4.4.1.1, 4.4.1.13). Catalysed by cystathionine gamma-lyase: DI49_0048; cysteine-S-conjugate beta-lyase: DI49_1719, DI49_1794.
L-Cystine <=> Thiocysteine. L-Cystine + H2O <=> Pyruvate + Ammonia + Thiocysteine (R02408, EC 4.4.1.1, 4.4.1.13). Catalysed by cystathionine gamma-lyase: DI49_0048; cysteine-S-conjugate beta-lyase: DI49_1719, DI49_1794.
L-Cysteate <=> 3-Sulfopyruvate. L-Cysteate + 2-Oxoglutarate <=> 3-Sulfopyruvate + L-Glutamate (R02433, EC 2.6.1.1). Catalysed by aspartate aminotransferase, cytoplasmic: DI49_3555; aspartate aminotransferase, mitochondrial: DI49_3270.
Pyruvate <=> Mercaptopyruvate. Mercaptopyruvate + Thioredoxin <=> Hydrogen sulfide + Pyruvate + Thioredoxin disulfide (R03105, EC 2.8.1.2). Catalysed by thiosulfate/3-mercaptopyruvate sulfurtransferase: DI49_5072.
3-Sulfinylpyruvate <=> 3-Sulfino-L-alanine. 3-Sulfino-L-alanine + 2-Oxoglutarate <=> 3-Sulfinylpyruvate + L-Glutamate (R02619, EC 2.6.1.1). Catalysed by aspartate aminotransferase, cytoplasmic: DI49_3555; aspartate aminotransferase, mitochondrial: DI49_3270.
L-Cysteine + [Enzyme]-cysteine <=> [Enzyme]-S-sulfanylcysteine. [Enzyme]-cysteine + L-Cysteine <=> [Enzyme]-S-sulfanylcysteine + L-Alanine (R07460, EC 2.8.1.7). Catalysed by cysteine desulfurase: DI49_0737.
3-Sulfino-L-alanine <=> Hypotaurine. 3-Sulfino-L-alanine <=> Hypotaurine + CO2 (R02466, EC 4.1.1.15). Catalysed by glutamate decarboxylase: DI49_4334.
Taurine <=> L-Cysteate. L-Cysteate <=> Taurine + CO2 (R01682, EC 4.1.1.15). Catalysed by glutamate decarboxylase: DI49_4334.
Pyruvate <=> (R)-Lactate. Pyruvate + (R)-2-Hydroxyglutarate <=> (R)-Lactate + 2-Oxoglutarate (R11593, EC 1.1.99.40). Catalysed by (R)-2-hydroxyglutarate---pyruvate transhydrogenase: DI49_0901, DI49_5679.
Mercaptopyruvate <=> L-Cysteine. L-Cysteine + 2-Oxoglutarate <=> Mercaptopyruvate + Glutamate (R00896, EC 2.6.1.1). Catalysed by aspartate aminotransferase, cytoplasmic: DI49_3555; aspartate aminotransferase, mitochondrial: DI49_3270.
Phosphoenolpyruvate <=> Pyruvate. Nucleoside triphosphate + Pyruvate <=> NDP + Phosphoenolpyruvate (R02320, EC 2.7.1.40). Catalysed by pyruvate kinase: DI49_0023, DI49_5160.
Glyoxylate <=> Glycolate. Glycolate + NAD+ <=> Glyoxylate + NADH + H+ (R00717, EC 1.1.1.26). Catalysed by glyoxylate reductase: DI49_4475.
2-Oxoglutarate <=> Succinyl-CoA. 2-Oxoglutarate + CoA + NAD+ <=> Succinyl-CoA + CO2 + NADH + H+ (R08549, EC 1.2.1.105). Catalysed by 2-oxoglutarate dehydrogenase E1 component: DI49_2661; dihydrolipoyl dehydrogenase: DI49_1636; 2-oxoglutarate dehydrogenase E2 component (dihydrolipoamide succinyltransferase): DI49_0340.
trans,trans-Farnesyl diphosphate <=> Squalene. 2 trans,trans-Farnesyl diphosphate + NADPH + H+ <=> Squalene + 2 Diphosphate + NADP+ (R06223, EC 2.5.1.21). Catalysed by farnesyl-diphosphate farnesyltransferase: DI49_2593.
Lanosterol <=> 4,4-Dimethyl-5alpha-cholesta-8,14,24-trien-3beta-ol. Lanosterol + 6 Reduced ferredoxin + 6 H+ + 3 Oxygen <=> 4,4-Dimethyl-5alpha-cholesta-8,14,24-trien-3beta-ol + Formate + 6 Oxidized ferredoxin + 4 H2O (R12323, EC 1.14.15.36). Catalysed by sterol 14alpha-demethylase: DI49_4857.
(S)-3-Hydroxyisobutyryl-CoA <=> (S)-3-Hydroxyisobutyrate. (S)-3-Hydroxyisobutyryl-CoA + H2O <=> CoA + (S)-3-Hydroxyisobutyrate (R05064, EC 3.1.2.4). Catalysed by 3-hydroxyisobutyryl-CoA hydrolase: DI49_0234.
(S)-Methylmalonate semialdehyde <=> Methylmalonate. (S)-Methylmalonate semialdehyde + NAD+ + H2O <=> Methylmalonate + NADH + H+ (R03869, EC 1.2.1.3). Catalysed by aldehyde dehydrogenase (NAD+): DI49_1477, DI49_4199, DI49_4253, DI49_4254, DI49_5187, DI49_5398.
(S)-Methylmalonate semialdehyde <=> L-3-Aminoisobutanoate. L-3-Aminoisobutanoate + 2-Oxoglutarate <=> (S)-Methylmalonate semialdehyde + L-Glutamate (R04188, EC 2.6.1.22). Catalysed by 4-aminobutyrate aminotransferase / (S)-3-amino-2-methylpropionate transaminase: DI49_1982.
(9Z,12Z,15Z)-Octadecatrienoic acid <=> Phosphatidylcholine. Phosphatidylcholine + H2O <=> 1-Acyl-sn-glycero-3-phosphocholine + (9Z,12Z,15Z)-Octadecatrienoic acid (R07859, EC 3.1.1.4). Catalysed by TAG lipase / steryl ester hydrolase / phospholipase A2 / LPA acyltransferase: DI49_3459.
Phosphatidylcholine <=> Phosphatidate. Phosphatidylcholine + H2O <=> Phosphatidate + Choline (R01310, EC 3.1.4.4). Catalysed by phospholipase D1/2: DI49_3404.
Phenylpyruvate <=> Phenylacetaldehyde. Phenylpyruvate <=> Phenylacetaldehyde + CO2 (R01377, EC 4.1.1.-). Catalysed by phenylpyruvate decarboxylase: DI49_0557.
D-Phenylalanine <=> N-Acetyl-D-phenylalanine. Acetyl-CoA + D-Phenylalanine <=> CoA + N-Acetyl-D-phenylalanine (R03903, EC 2.3.1.36). Catalysed by D-amino-acid N-acetyltransferase: DI49_1327, DI49_5637.
2-Phenylacetamide <=> Phenylacetic acid. 2-Phenylacetamide + H2O <=> Phenylacetic acid + Ammonia (R02540, EC 3.5.1.4). Catalysed by amidase: DI49_3166.
3-Fumarylpyruvate <=> Fumarate + Pyruvate. 3-Fumarylpyruvate + H2O <=> Fumarate + Pyruvate (R01085, EC 3.7.1.5). Catalysed by acylpyruvate hydrolase: DI49_4568.
GMP <=> GDP. GDP + H2O <=> GMP + Orthophosphate (R00328, EC 3.6.1.5). Catalysed by Golgi apyrase: DI49_1399.
GDP <=> GTP. GTP + H2O <=> GDP + Orthophosphate (R00335, EC 3.6.1.5). Catalysed by Golgi apyrase: DI49_1399.
Guanosine 3'-diphosphate 5'-triphosphate <=> Guanosine 3',5'-bis(diphosphate). Guanosine 3'-diphosphate 5'-triphosphate + H2O <=> Guanosine 3',5'-bis(diphosphate) + Orthophosphate (R03409, EC 3.6.1.11). Catalysed by exopolyphosphatase: DI49_2605.
GDP <=> GTP. GTP + Pyruvate <=> GDP + Phosphoenolpyruvate (R00430, EC 2.7.1.40). Catalysed by pyruvate kinase: DI49_0023, DI49_5160.
GTP <=> 3',5'-Cyclic GMP. GTP <=> 3',5'-Cyclic GMP + Diphosphate (R00434, EC 4.6.1.1). Catalysed by adenylate cyclase: DI49_3012.
3',5'-Cyclic GMP <=> GMP. 3',5'-Cyclic GMP + H2O <=> GMP (R01234, EC 3.1.4.17). Catalysed by 3',5'-cyclic-nucleotide phosphodiesterase: DI49_1734, DI49_5174.
Guanine <=> GMP. GMP + Diphosphate <=> Guanine + 5-Phospho-alpha-D-ribose 1-diphosphate (R01229, EC 2.4.2.8). Catalysed by hypoxanthine phosphoribosyltransferase: DI49_0575.
Xanthine <=> Xanthosine 5'-phosphate. Xanthosine 5'-phosphate + Diphosphate <=> Xanthine + 5-Phospho-alpha-D-ribose 1-diphosphate (R02142, EC 2.4.2.8). Catalysed by hypoxanthine phosphoribosyltransferase: DI49_0575.
Xanthosine <=> Xanthine. Xanthosine + Orthophosphate <=> Xanthine + alpha-D-Ribose 1-phosphate (R02297, EC 2.4.2.1). Catalysed by purine-nucleoside phosphorylase: DI49_3723.
dGTP <=> dGMP. dGTP + H2O <=> dGMP + Diphosphate (R01855, EC 3.6.1.-). Catalysed by XTP/dITP diphosphohydrolase: DI49_3082.
Deoxyguanosine <=> dGMP. dGMP + H2O <=> Deoxyguanosine + Orthophosphate (R01968, EC 3.1.3.89). Catalysed by 5'-deoxynucleotidase: DI49_1266, DI49_1871.
Deoxyguanosine <=> Guanine. Deoxyguanosine + Orthophosphate <=> Guanine + 2-Deoxy-D-ribose 1-phosphate (R01969, EC 2.4.2.1). Catalysed by purine-nucleoside phosphorylase: DI49_3723.
Dihydrofolate <=> Folate. Dihydrofolate + NAD+ <=> Folate + NADH + H+ (R02235, EC 1.5.1.3). Catalysed by dihydrofolate reductase: DI49_5060.
Folate <=> Tetrahydrofolate. Tetrahydrofolate + 2 NAD+ <=> Folate + 2 NADH + 2 H+ (R00937, EC 1.5.1.3). Catalysed by dihydrofolate reductase: DI49_5060.
5,10-Methylenetetrahydrofolate <=> 5-Methyltetrahydrofolate. 5-Methyltetrahydrofolate + NADP+ <=> 5,10-Methylenetetrahydrofolate + NADPH + H+ (R01224, EC 1.5.1.53). Catalysed by methylenetetrahydrofolate reductase (NADPH): DI49_1849, DI49_5433.
Folinic acid <=> 5,10-Methenyltetrahydrofolate. ATP + Folinic acid + H+ <=> ADP + Orthophosphate + 5,10-Methenyltetrahydrofolate (R02301, EC 6.3.3.2). Catalysed by 5-formyltetrahydrofolate cyclo-ligase: DI49_1593.
Folate <=> Tetrahydrofolate. Tetrahydrofolate + 2 NADP+ <=> Folate + 2 NADPH + 2 H+ (R00940, EC 1.5.1.3). Catalysed by dihydrofolate reductase: DI49_5060.
Dihydrofolate <=> Folate. Dihydrofolate + NADP+ <=> Folate + NADPH + H+ (R02236, EC 1.5.1.3). Catalysed by dihydrofolate reductase: DI49_5060.
Thiosulfate <=> Sulfite. Thiosulfate + Cyanide ion <=> Sulfite + Thiocyanate (R01931, EC 2.8.1.1). Catalysed by thiosulfate/3-mercaptopyruvate sulfurtransferase: DI49_5072.
Sulfate <=> Adenylyl sulfate. ADP + Sulfate <=> Orthophosphate + Adenylyl sulfate (R00530, EC 2.7.7.5). Catalysed by sulfate adenylyltransferase (ADP) / ATP adenylyltransferase: DI49_0689, DI49_0709.
Adenylyl sulfate <=> P1,P4-Bis(5'-adenosyl)tetraphosphate. Adenylyl sulfate + ATP <=> Sulfate + P1,P4-Bis(5'-adenosyl)tetraphosphate (R01618, EC 2.7.7.53). Catalysed by sulfate adenylyltransferase (ADP) / ATP adenylyltransferase: DI49_0689, DI49_0709.
ADP <=> AMP. ADP + H2O <=> AMP + Orthophosphate (R00122, EC 3.6.1.5). Catalysed by Golgi apyrase: DI49_1399.
AMP <=> Adenosine. ATP + Adenosine <=> ADP + AMP (R00185, EC 2.7.1.20). Catalysed by adenosine kinase: DI49_3115.
Adenosine <=> Adenine. Adenosine + Orthophosphate <=> Adenine + alpha-D-Ribose 1-phosphate (R01561, EC 2.4.2.1). Catalysed by purine-nucleoside phosphorylase: DI49_3723.
AMP <=> Adenine. AMP + Diphosphate <=> Adenine + 5-Phospho-alpha-D-ribose 1-diphosphate (R00190, EC 2.4.2.7). Catalysed by adenine phosphoribosyltransferase: DI49_0609, DI49_4067.
P1,P4-Bis(5'-adenosyl)tetraphosphate <=> ADP. ADP + ATP <=> Orthophosphate + P1,P4-Bis(5'-adenosyl)tetraphosphate (R00126, EC 2.7.7.53). Catalysed by sulfate adenylyltransferase (ADP) / ATP adenylyltransferase: DI49_0689, DI49_0709.
ATP <=> 3',5'-Cyclic AMP. ATP <=> 3',5'-Cyclic AMP + Diphosphate (R00089, EC 4.6.1.1). Catalysed by adenylate cyclase: DI49_3012.
3',5'-Cyclic AMP <=> AMP. 3',5'-Cyclic AMP + H2O <=> AMP (R00191, EC 3.1.4.17). Catalysed by 3',5'-cyclic-nucleotide phosphodiesterase: DI49_1734, DI49_5174.
dATP <=> dADP. dATP + Pyruvate <=> dADP + Phosphoenolpyruvate (R01138, EC 2.7.1.40). Catalysed by pyruvate kinase: DI49_0023, DI49_5160.
dADP <=> dAMP. ATP + dAMP <=> ADP + dADP (R01547, EC 2.7.4.3). Catalysed by adenylate kinase: DI49_0408; adenylate kinase: DI49_0912.
dAMP <=> Deoxyadenosine. dAMP + H2O <=> Deoxyadenosine + Orthophosphate (R02088, EC 3.1.3.89). Catalysed by 5'-deoxynucleotidase: DI49_1266, DI49_1871.
Deoxyadenosine <=> Adenine. Deoxyadenosine + Orthophosphate <=> Adenine + 2-Deoxy-D-ribose 1-phosphate (R02557, EC 2.4.2.1). Catalysed by purine-nucleoside phosphorylase: DI49_3723.
L-Methionine <=> L-Methionine S-oxide. L-Methionine + Thioredoxin disulfide + H2O <=> L-Methionine S-oxide + Thioredoxin (R02025, EC 1.8.4.14). Catalysed by L-methionine (R)-S-oxide reductase: DI49_3302.
1-(5'-Phosphoribosyl)-5-amino-4-imidazolecarboxamide <=> 5-Amino-4-imidazolecarboxyamide. 1-(5'-Phosphoribosyl)-5-amino-4-imidazolecarboxamide + Diphosphate <=> 5-Amino-4-imidazolecarboxyamide + 5-Phospho-alpha-D-ribose 1-diphosphate (R04378, EC 2.4.2.7). Catalysed by adenine phosphoribosyltransferase: DI49_0609, DI49_4067.
Hypoxanthine <=> Adenine. Adenine + H2O <=> Hypoxanthine + Ammonia (R01244, EC 3.5.4.2). Catalysed by adenine deaminase: DI49_4594.
Hypoxanthine <=> Deoxyinosine. Deoxyinosine + Orthophosphate <=> Hypoxanthine + 2-Deoxy-D-ribose 1-phosphate (R02748, EC 2.4.2.1). Catalysed by purine-nucleoside phosphorylase: DI49_3723.
IMP <=> Hypoxanthine. IMP + Diphosphate <=> Hypoxanthine + 5-Phospho-alpha-D-ribose 1-diphosphate (R01132, EC 2.4.2.8). Catalysed by hypoxanthine phosphoribosyltransferase: DI49_0575.
Dimethylallyl diphosphate <=> tRNA containing 6-isopentenyladenosine. Dimethylallyl diphosphate + tRNA adenine <=> Diphosphate + tRNA containing 6-isopentenyladenosine (R01122, EC 2.5.1.75). Catalysed by tRNA dimethylallyltransferase: DI49_5094.
D-Fructose <=> D-Fructose 6-phosphate. ATP + D-Fructose <=> ADP + D-Fructose 6-phosphate (R00760, EC 2.7.1.1). Catalysed by hexokinase: DI49_0678, DI49_0716, DI49_1714, DI49_1730, DI49_3939.
D-Fructose 1-phosphate <=> Glycerone phosphate. D-Fructose 1-phosphate <=> Glycerone phosphate + D-Glyceraldehyde (R02568, EC 4.1.2.13). Catalysed by fructose-bisphosphate aldolase, class II: DI49_3314.
alpha-D-Glucose <=> beta-D-Glucose (R01602, EC 5.1.3.3). Catalysed by aldose 1-epimerase: DI49_0198.
beta-D-Glucose <=> beta-D-Glucose 6-phosphate. ATP + beta-D-Glucose <=> ADP + beta-D-Glucose 6-phosphate (R01600, EC 2.7.1.1). Catalysed by hexokinase: DI49_0678, DI49_0716, DI49_1714, DI49_1730, DI49_3939.
alpha-D-Glucose <=> Dextrin. Dextrin + H2O <=> D-Glucose + Dextrin (R01791, EC 3.2.1.10, 3.2.1.3). Catalysed by glucoamylase: DI49_2686; oligo-1,6-glucosidase: DI49_0078, DI49_1598, DI49_1600, DI49_3956.
CTP <=> CMP. CTP + H2O <=> CMP + Diphosphate (R00515, EC 3.6.1.-). Catalysed by nucleoside triphosphate pyrophosphatase: DI49_4947.
Cytidine <=> Uridine. Cytidine + H2O <=> Uridine + Ammonia (R01878, EC 3.5.4.5). Catalysed by cytidine deaminase: DI49_3755.
Uridine <=> Uracil. Uridine + H2O <=> Uracil + D-Ribose (R01080, EC 3.2.2.3). Catalysed by uridine nucleosidase: DI49_0576.
Uracil <=> Cytosine. Cytosine + H2O <=> Uracil + Ammonia (R00974, EC 3.5.4.1). Catalysed by cytosine/creatinine deaminase: DI49_5515.
CMP <=> Cytidine. ATP + Cytidine <=> ADP + CMP (R00513, EC 2.7.1.48). Catalysed by uridine kinase: DI49_0218, DI49_4747.
CMP <=> Cytidine. UTP + Cytidine <=> UDP + CMP (R00516). Catalysed by uridine kinase: DI49_0218, DI49_4747.
CMP <=> Cytidine. GTP + Cytidine <=> GDP + CMP (R00517, EC 2.7.1.48). Catalysed by uridine kinase: DI49_0218, DI49_4747.
CMP <=> Cytidine. dATP + Cytidine <=> dADP + CMP (R01548). Catalysed by uridine kinase: DI49_0218, DI49_4747.
CMP <=> Cytidine. dGTP + Cytidine <=> dGDP + CMP (R02091). Catalysed by uridine kinase: DI49_0218, DI49_4747.
CMP <=> Cytidine. dCTP + Cytidine <=> dCDP + CMP (R02371). Catalysed by uridine kinase: DI49_0218, DI49_4747.
CMP <=> Cytidine. dUTP + Cytidine <=> dUDP + CMP (R02372). Catalysed by uridine kinase: DI49_0218, DI49_4747.
CTP <=> CDP. CTP + H2O <=> CDP + Orthophosphate (R00569, EC 3.6.1.5). Catalysed by Golgi apyrase: DI49_1399.
CDP <=> CMP. ATP + CMP <=> ADP + CDP (R00512, EC 2.7.4.14). Catalysed by UMP-CMP kinase: DI49_3346.
CDP <=> CMP. CDP + H2O <=> CMP + Orthophosphate (R00514, EC 3.6.1.5). Catalysed by Golgi apyrase: DI49_1399.
UTP <=> UDP. UTP + H2O <=> UDP + Orthophosphate (R00159, EC 3.6.1.5). Catalysed by Golgi apyrase: DI49_1399.
dUDP <=> dUMP. ATP + dUMP <=> ADP + dUDP (R02098, EC 2.7.4.9). Catalysed by dTMP kinase: DI49_3070.
dUMP <=> dCMP. dCMP + H2O <=> dUMP + Ammonia (R01663, EC 3.5.4.12). Catalysed by dCMP deaminase: DI49_2547.
D-Serine <=> Pyruvate. D-Serine <=> Pyruvate + Ammonia (R00221, EC 4.3.1.18). Catalysed by D-serine ammonia-lyase: DI49_1783.
L-Serine <=> L-Cysteine. L-Serine + Hydrogen sulfide <=> L-Cysteine + H2O (R00891, EC 4.2.1.22). Catalysed by cystathionine beta-synthase: DI49_2118.
L-Serine <=> 5,10-Methylenetetrahydromethanopterin. L-Serine + 5,6,7,8-Tetrahydromethanopterin <=> 5,10-Methylenetetrahydromethanopterin + Glycine + H2O (R09099, EC 2.1.2.1). Catalysed by glycine hydroxymethyltransferase: DI49_1288, DI49_3586.
UDP-N-acetyl-alpha-D-glucosamine <=> Chitin. UDP-N-acetyl-alpha-D-glucosamine + Chitin <=> UDP + Chitin (R02335, EC 2.4.1.16). Catalysed by chitin synthase: DI49_0202, DI49_1067, DI49_4549.
Chitin <=> N-Acetyl-D-glucosamine. Chitin + H2O <=> N-Acetyl-D-glucosamine + Chitin (R01206, EC 3.2.1.14). Catalysed by chitinase: DI49_0547, DI49_3793.
Chitin <=> Chitosan. Chitin + n H2O <=> Chitosan + n Acetate (R02333, EC 3.5.1.41). Catalysed by chitin deacetylase: DI49_3812, DI49_3814.
Chitin <=> Chitobiose. Chitin + H2O <=> Chitobiose + Chitin (R02334, EC 3.2.1.14). Catalysed by chitinase: DI49_0547, DI49_3793.
Uroporphyrinogen I <=> Coproporphyrinogen I. Uroporphyrinogen I <=> Coproporphyrinogen I + 4 CO2 (R04972, EC 4.1.1.37). Catalysed by uroporphyrinogen decarboxylase: DI49_0243.
Heme <=> Cytochrome c. Cytochrome c <=> Apocytochrome c + Heme (R02480, EC 4.4.1.17). Catalysed by cytochrome c heme-lyase: DI49_0022, DI49_3288.
Heme <=> Heme O. Heme + H2O + trans,trans-Farnesyl diphosphate <=> Heme O + Diphosphate (R07411, EC 2.5.1.141). Catalysed by heme o synthase: DI49_5293.
Heme O <=> Heme A. Heme O + H2O + 2 Acceptor <=> Heme A + 2 Reduced acceptor (R07412, EC 1.17.99.9). Catalysed by heme a synthase: DI49_1549.
Hydroxyproline <=> L-1-Pyrroline-3-hydroxy-5-carboxylate. Hydroxyproline + NAD+ <=> L-1-Pyrroline-3-hydroxy-5-carboxylate + NADH + H+ (R03291, EC 1.5.1.2). Catalysed by pyrroline-5-carboxylate reductase: DI49_1421.
Hydroxyproline <=> L-1-Pyrroline-3-hydroxy-5-carboxylate. Hydroxyproline + NADP+ <=> L-1-Pyrroline-3-hydroxy-5-carboxylate + NADPH + H+ (R03293, EC 1.5.1.2). Catalysed by pyrroline-5-carboxylate reductase: DI49_1421.
alpha-D-Ribose 1-phosphate <=> D-Ribose 5-phosphate (R01057, EC 5.4.2.2). Catalysed by phosphoglucomutase: DI49_3252, DI49_4193, DI49_4364.
UMP <=> UTP. UTP + H2O <=> UMP + Diphosphate (R00662, EC 3.6.1.-). Catalysed by nucleoside triphosphate pyrophosphatase: DI49_4947.
UMP <=> Uracil. UMP + Diphosphate <=> Uracil + 5-Phospho-alpha-D-ribose 1-diphosphate (R00966, EC 2.4.2.9). Catalysed by uracil phosphoribosyltransferase: DI49_2532.
UMP <=> Uridine. UTP + Uridine <=> UDP + UMP (R00967). Catalysed by uridine kinase: DI49_0218, DI49_4747.
UMP <=> Uridine. GTP + Uridine <=> GDP + UMP (R00968, EC 2.7.1.48). Catalysed by uridine kinase: DI49_0218, DI49_4747.
UMP <=> Uridine. ITP + Uridine <=> IDP + UMP (R00970). Catalysed by uridine kinase: DI49_0218, DI49_4747.
UMP <=> Uridine. dGTP + Uridine <=> dGDP + UMP (R01880). Catalysed by uridine kinase: DI49_0218, DI49_4747.
UMP <=> Uridine. dTTP + Uridine <=> dTDP + UMP (R02097). Catalysed by uridine kinase: DI49_0218, DI49_4747.
UMP <=> Uridine. dCTP + Uridine <=> dCDP + UMP (R02327). Catalysed by uridine kinase: DI49_0218, DI49_4747.
UMP <=> Uridine. dUTP + Uridine <=> dUDP + UMP (R02332). Catalysed by uridine kinase: DI49_0218, DI49_4747.

The pathway described above: Metabolic pathways - Saccharomyces eubayanus
KEGG pathway seub01100
